A KEGG organism pathway
Organism: Wolbachia endosymbiont of Spodoptera picta (Prokaryotes > Bacteria > Alphaproteobacteria > Wolbachia)
Genes are placed on KEGG's reference pathway by orthology. The organism may not use every step.

## Genes
  nth (JKF54_01945): endonuclease III [K10773; EC 3.2.2.-, 4.2.99.18]
  JKF54_04335: DNA-3-methyladenine glycosylase [K03652; EC 3.2.2.21]
  mutM (JKF54_04265): bifunctional DNA-formamidopyrimidine glycosylase/DNA-(apurinic or apyrimidinic site) lyase [K10563; EC 3.2.2.23, 4.2.99.18]
  JKF54_04085: uracil-DNA glycosylase [K21929; EC 3.2.2.27]
  xth (JKF54_04915): exodeoxyribonuclease III [K01142; EC 3.1.11.2]
  recJ (JKF54_02585): single-stranded-DNA-specific exonuclease RecJ [K07462; EC 3.1.-.-]
  ligA (JKF54_01665): NAD-dependent DNA ligase LigA [K01972; EC 6.5.1.2]

This pathway is Base excision repair - Wolbachia endosymbiont of Spodoptera picta.
KEGG pathway wes03410
Class: Genetic Information Processing > Replication and repair

Base excision repair (BER) is the predominant DNA damage repair pathway for the processing of small base lesions, derived from oxidation and alkylation damages. BER is normally defined as DNA repair initiated by lesion-specific DNA glycosylases and completed by either of the two sub-pathways: short-patch BER where only one nucleotide is replaced and long-patch BER where 2-13 nucleotides are replaced. Each sub-pathway of BER relies on the formation of protein complexes that assemble at the site of the DNA lesion and facilitate repair in a coordinated fashion. This process of complex formation appears to provide an increase in specificity and efficiency to the BER pathway, thereby facilitating the maintenance of genome integrity by preventing the accumulation of highly toxic repair intermediates.
